Path2Models BMID000000140881: Glycine, serine and threonine metabolism
Organism: Ilyobacter polytropus (strain DSM 2926 / CuHBu1)
29 reactions and 52 genes.
The model assigns no subsystems; reactions are grouped by the KEGG pathway of their KEGG reaction, so a group may be only a fragment of its pathway. Arrows are two-way because the pipeline did not curate directions.

1. ATP:L-aspartate 4-phosphotransferase (MNXR861_i), EC 2.7.2.4
   ATP + L-aspartate(1-) <=> 4-phosphonato-L-aspartic acid(2-) + ADP  (intracellular)
   Genes: Ilyop_0667 or Ilyop_0942 or Ilyop_2426 or Ilyop_2670 or MetaCyc_GJ9I_2760_MONOMER or MetaCyc_GJ9I_2515_MONOMER or MetaCyc_GJ9I_685_MONOMER or MetaCyc_GJ9I_963_MONOMER

2. L-Aspartate-4-semialdehyde:NADP+ oxidoreductase (phosphorylating) (MNXR832_i), EC 1.2.1.11
   H(+) + 4-phosphonato-L-aspartic acid(2-) + NADPH <=> L-aspartate 4-semialdehyde + NADP(+) + phosphate  (intracellular)
   Genes: Ilyop_2668 or MetaCyc_GJ9I_2758_MONOMER or MetaCyc_GJ9I_683_MONOMER

3. L-Homoserine:NAD+ oxidoreductase (MNXR3044_i), EC 1.1.1.3
   H(+) + NADH(2-) + L-aspartate 4-semialdehyde <=> L-homoserine zwitterion + NAD(+)  (intracellular)
   Genes: Ilyop_0666

4. ATP:L-homoserine O-phosphotransferase (MNXR3047_i), EC 2.7.1.39
   H(+) + O-phosphonato-L-homoserine(2-) + ADP <=> ATP + L-homoserine zwitterion  (intracellular)
   Genes: Ilyop_0668 or MetaCyc_GJ9I_686_MONOMER

5. L-homoserine:NADP+ oxidoreductase (MNXR3045_i), EC 1.1.1.3
   H(+) + L-aspartate 4-semialdehyde + NADPH <=> L-homoserine zwitterion + NADP(+)  (intracellular)
   Genes: Ilyop_0666 or MetaCyc_GJ9I_1025_MONOMER or MetaCyc_GJ9I_684_MONOMER

6. D-Glycerate:NADP+ 2-oxidoreductase (MNXR3016_i), EC 1.1.1.79, 1.1.1.81, 1.1.1.92
   H(+) + 3-hydroxypyruvate + NADPH <=> D-glycerate + NADP(+)  (intracellular)
   Genes: Ilyop_1073

7. ATP:(R)-glycerate 3-phosphotransferase (MNXR2756_i), EC 2.7.1.31
   H(+) + 3-phospho-D-glycerate + ADP <=> D-glycerate + ATP  (intracellular)
   Genes: Ilyop_0476 or Ilyop_0753 or MetaCyc_GJ9I_494_MONOMER or MetaCyc_GJ9I_771_MONOMER

8. D-Glycerate:NAD+ 2-oxidoreductase (MNXR2769_i), EC 1.1.1.26, 1.1.1.29, 1.1.1.79, 1.1.1.81
   H(+) + NADH(2-) + 3-hydroxypyruvate <=> D-glycerate + NAD(+)  (intracellular)
   Genes: Ilyop_1073

9. 3-Phospho-D-glycerate:NAD+ 2-oxidoreductase (MNXR4184_i), EC 1.1.1.95
   H(+) + NADH(2-) + 3-phospho-hydroxypyruvate <=> 3-phospho-D-glycerate + NAD(+)  (intracellular)
   Genes: Ilyop_0567 or MetaCyc_GJ9I_585_MONOMER

10. 2-Phospho-D-glycerate 2,3-phosphomutase (MNXR4195_i), EC 5.4.2.1, 5.4.2.4
   3-phospho-D-glycerate <=> 2-phospho-D-glycerate  (intracellular)
   Genes: Ilyop_1071 or Ilyop_1516 or MetaCyc_GJ9I_531_MONOMER or MetaCyc_GJ9I_1093_MONOMER or MetaCyc_GJ9I_1545_MONOMER

11. dihydrolipoylprotein:NAD+ oxidoreductase (MNXR2572_i), EC 1.8.1.4
   H(+) + NADH(2-) + lipoylprotein <=> dihydrolipoylprotein + NAD(+)  (intracellular)
   Genes: Ilyop_1890

12. S-aminomethyldihydrolipoylprotein:(6S)-tetrahydrofolate aminomethyltransferase (ammonia-forming) (MNXR55550_i), EC 2.1.2.10
   NH4(+) + dihydrolipoylprotein + (6R)-5,10-methylenetetrahydrofolate <=> (6S)-5,6,7,8-tetrahydrofolate + S(8)-aminomethyldihydrolipoylprotein  (intracellular)
   Genes: Ilyop_0440

13. 5,10-Methylenetetrahydrofolate:glycine hydroxymethyltransferase (MNXR2619_i), EC 2.1.2.1
   (6R)-5,10-methylenetetrahydrofolate + H2O + glycine <=> L-serine + (6S)-5,6,7,8-tetrahydrofolate  (intracellular)
   Genes: Ilyop_0440 or MetaCyc_GJ9I_458_MONOMER

14. L-serine ammonia-lyase (MNXR4812_i), EC 4.2.1.13, 4.3.1.15, 4.3.1.17, 4.3.1.19
   NH4(+) + pyruvate <=> L-serine  (intracellular)
   Genes: Ilyop_0014 or Ilyop_1231

15. CDP-diacylglycerol:L-serine 3-phosphatidyltransferase (MNXR58187_i), EC 2.7.8.8
   H(+) + CMP + 3-sn-phosphatidyl-L-serine <=> a CDP-diacylglycerol + L-serine  (intracellular)
   Genes: Ilyop_1121 or MetaCyc_GJ9I_1144_MONOMER

16. L-serine hydro-lyase [adding 1-C-(indol-3-yl)glycerol 3-phosphate; L-tryptophan and glyceraldehyde-3-phosphate-forming] (MNXR5139_i), EC 4.2.1.20
   H2O + D-glyceraldehyde 3-phosphate + L-tryptophan zwitterion <=> L-serine + (1S,2R)-1-C-(indol-3-yl)glycerol 3-phosphate(2-)  (intracellular)
   Genes: Ilyop_2417 or Ilyop_2418 or MetaCyc_GJ9I_2506_MONOMER or MetaCyc_GJ9I_2507_MONOMER

17. L-Serine:glyoxylate aminotransferase (MNXR5465_i), EC 2.6.1.45
   L-serine + glyoxylate <=> glycine + 3-hydroxypyruvate  (intracellular)
   Genes: Ilyop_0440

18. L-Allothreonine acetaldehyde-lyase (MNXR5056_i), EC 4.1.2.48, 4.1.2.49, 4.1.2.5
   glycine + acetaldehyde <=> L-allothreonine zwitterion  (intracellular)
   Genes: Ilyop_0893 or Ilyop_2654

19. sarcosine:oxygen oxidoreductase (demethylating) (MNXR4772_i), EC 1.5.3.1
   H2O + sarcosine + dioxygen <=> hydrogen peroxide + glycine + formaldehyde  (intracellular)
   Genes: Ilyop_0469

20. sarcosine:electron-transfer flavoprotein oxidoreductase (demethylating) (MNXR59169_i), EC 1.5.8.3
   H2O + Electron-transferring flavoprotein + sarcosine <=> a reduced electron-transfer flavoprotein + glycine + formaldehyde  (intracellular)
   Genes: Ilyop_0469

21. L-threonine acetaldehyde-lyase (glycine-forming) (MNXR5055_i), EC 4.1.2.48, 4.1.2.5
   glycine + acetaldehyde <=> L-threonine zwitterion  (intracellular)
   Genes: Ilyop_0893 or Ilyop_2654 or MetaCyc_GJ9I_2744_MONOMER or MetaCyc_GJ9I_913_MONOMER

22. L-threonine ammonia-lyase (2-oxobutanoate-forming) (MNXR5058_i), EC 4.3.1.19
   NH4(+) + 2-oxobutanoate <=> L-threonine zwitterion  (intracellular)
   Genes: Ilyop_1231 or MetaCyc_GJ9I_1257_MONOMER

23. O-phospho-L-homoserine phosphate-lyase (adding water;L-threonine-forming) (MNXR5064_i), EC 4.2.3.1, 4.2.99.2
   O-phosphonato-L-homoserine(2-) + H2O <=> L-threonine zwitterion + phosphate  (intracellular)
   Genes: Ilyop_0669 or MetaCyc_GJ9I_687_MONOMER

24. L-threonine:NAD+ oxidoreductase (MNXR5057_i), EC 1.1.1.103
   2 H(+) + NADH(2-) + L-2-amino-3-oxobutanoate <=> L-threonine zwitterion + NAD(+)  (intracellular)
   Genes: MetaCyc_GJ9I_2223_MONOMER

25. O-phospho-L-serine phosphohydrolase (MNXR4486_i), EC 3.1.3.2, 3.1.3.26, 3.1.3.3, 3.1.3.8
   H2O + O-phospho-L-serine <=> L-serine + phosphate  (intracellular)

26. 3-Phosphoserine:2-oxoglutarate aminotransferase (MNXR32268_i), EC 2.6.1.52
   2-oxoglutarate + O-phospho-L-serine <=> 3-phospho-hydroxypyruvate + L-glutamate  (intracellular)
   Genes: Ilyop_2258 or MetaCyc_GJ9I_2347_MONOMER

27. Trimethylaminoacetate:L-homosysteine S-methyltransferase (MNXR949_i), EC 2.1.1.5
   homocysteine zwitterion + betaine <=> N,N-dimethylglycine zwitterion + L-methionine zwitterion  (intracellular)
   Genes: Ilyop_2427

28. aminoacetone:oxygen oxidoreductase(deaminating) (MNXR314_i), EC 1.4.3.21, 1.4.3.4
   NH4(+) + hydrogen peroxide + methylglyoxal <=> ammonioacetone + H2O + dioxygen  (intracellular)

29. Creatine amidinohydrolase (MNXR7024_i), EC 3.5.3.3
   H2O + creatine zwitterion <=> urea + sarcosine  (intracellular)
   Genes: MetaCyc_GJ9I_104_MONOMER

Genes: Ilyop_1071, Ilyop_1516, MetaCyc_GJ9I_531_MONOMER, MetaCyc_GJ9I_1093_MONOMER, MetaCyc_GJ9I_1545_MONOMER, Ilyop_0476, Ilyop_0753, MetaCyc_GJ9I_494_MONOMER, MetaCyc_GJ9I_771_MONOMER, Ilyop_0567, MetaCyc_GJ9I_585_MONOMER, Ilyop_1073, Ilyop_0893, Ilyop_2654, Ilyop_0667, Ilyop_0942, Ilyop_2426, Ilyop_2670, MetaCyc_GJ9I_2760_MONOMER, MetaCyc_GJ9I_2515_MONOMER, MetaCyc_GJ9I_685_MONOMER, MetaCyc_GJ9I_963_MONOMER, Ilyop_2258, MetaCyc_GJ9I_2347_MONOMER, Ilyop_0469, Ilyop_0440, MetaCyc_GJ9I_458_MONOMER, Ilyop_1231, MetaCyc_GJ9I_1257_MONOMER, MetaCyc_GJ9I_2744_MONOMER, MetaCyc_GJ9I_913_MONOMER, Ilyop_0669, MetaCyc_GJ9I_687_MONOMER, Ilyop_2668, MetaCyc_GJ9I_2758_MONOMER, MetaCyc_GJ9I_683_MONOMER, Ilyop_0014, Ilyop_0668, MetaCyc_GJ9I_686_MONOMER, Ilyop_0666, MetaCyc_GJ9I_1025_MONOMER, MetaCyc_GJ9I_684_MONOMER, Ilyop_1890, Ilyop_1121, MetaCyc_GJ9I_1144_MONOMER, Ilyop_2417, Ilyop_2418, MetaCyc_GJ9I_2506_MONOMER, MetaCyc_GJ9I_2507_MONOMER, Ilyop_2427, MetaCyc_GJ9I_2223_MONOMER, MetaCyc_GJ9I_104_MONOMER